AGORA2 Escherichia coli KTE116: Fatty acid oxidation
Organism: Escherichia coli KTE116
20 reactions and 23 genes.

reaction | equation | compartment | EC | gene rule | PMID
acetyl-CoA C-acyltransferase (butanoyl-CoA) (r) | Acetyl-CoA + Butanoyl-CoA <-> 3-Oxohexanoyl-CoA + CoA | cytosol | 2.3.1.16 | (WP_000531919.1 or A1Y3_RS09040 or A1Y3_RS08460 or WP_000438702.1 or A1Y3_RS00100) or (WP_000786526.1 or A1Y3_RS08460 or A1Y3_RS09040 or WP_000656042.1 or A1Y3_RS05650 or A1Y3_RS00100) | -
acetyl-CoA C-acyltransferase (hexanoyl-CoA) (r) | Acetyl-CoA + Hexanoyl-CoA (n-C6:0CoA) <-> 3-Oxooctanoyl-CoA + CoA | cytosol | 2.3.1.16 | A1Y3_RS00100 or WP_000438702.1 or A1Y3_RS09040 or A1Y3_RS08460 or WP_000531919.1 | -
acetyl-CoA C-acyltransferase (octanoyl-CoA) (r) | Acetyl-CoA + Octanoyl-CoA (n-C8:0CoA) <-> 3-Oxodecanoyl-CoA + CoA | cytosol | 2.3.1.16 | WP_000531919.1 or A1Y3_RS08460 or A1Y3_RS09040 or WP_000438702.1 or A1Y3_RS00100 | -
acetyl-CoA C-acyltransferase (decanoyl-CoA) (r) | Acetyl-CoA + Decanoyl-CoA (n-C10:0CoA) <-> 3-Oxododecanoyl-CoA + CoA | cytosol | 2.3.1.16 | A1Y3_RS00100 or WP_000438702.1 or A1Y3_RS09040 or A1Y3_RS08460 or WP_000531919.1 | -
acetyl-CoA C-acyltransferase (dodecanoyl-CoA) (r) | Acetyl-CoA + Dodecanoyl-CoA (n-C12:0CoA) <-> 3-Oxotetradecanoyl-CoA + CoA | cytosol | 2.3.1.16 | WP_000531919.1 or A1Y3_RS09040 or A1Y3_RS08460 or WP_000438702.1 or A1Y3_RS00100 | -
acetyl-CoA C-acyltransferase (tetradecanoyl-CoA) (r) | Acetyl-CoA + Tetradecanoyl-CoA (n-C14:0CoA) <-> 3-oxopalmitoyl-CoA(4-) + CoA | cytosol | 2.3.1.16 | WP_000531919.1 or A1Y3_RS08460 or A1Y3_RS09040 or WP_000438702.1 or A1Y3_RS00100 | -
O-Acylcarnitine acylhydrolase | H2O + O-Acylcarnitine <-> R total + L-Carnitine + H+ | cytosol | - | A1Y3_RS17060 or WP_000815435.1 | -
crotonobetainyl-CoA: carnitine CoA transferase | L-Carnitine + crotonobetainyl-CoA <-> L-Carnitinyl-CoA + crotonobetaine | cytosol | 2.8.3.21 | A1Y3_RS20965 | -
Butyrobetainyl-CoA conversion to crotonobetainyl-CoA | gamma-butyrobetainyl-CoA + NAD+ <-> crotonobetainyl-CoA + H+ + NADH | cytosol | - | - | -
Acylcoa Hydrolase, Cis, Cis-11, 14-Eicosadienoyl Coenzyme A | cis,cis-11,14-eicosadienoyl-CoA + H2O -> CoA + Cis,Cis-11,14-Eicosadienoic Acid + H+ | cytosol | - | A1Y3_RS09390 or WP_000425460.1 or A1Y3_RS19230 or WP_000419039.1 | -
(13Z,16Z)-Docosadi-13,16-enoyl-CoA hydrolase | (13Z,16Z)-Docosadi-13,16-enoyl-CoA + H2O <-> CoA + 13,16-Docosadienoic acid + 2 H+ | cytosol | - | A1Y3_RS09390 or A1Y3_RS19230 or WP_000425460.1 or WP_000419039.1 | -
fatty-acyl-ACP hydrolase | H2O + Octanoyl-ACP (n-C8:0ACP) -> acyl carrier protein + H+ + octanoate (n-C8:0) | cytosol | 3.1.2.21 | WP_000425460.1 or A1Y3_RS19230 or WP_000419039.1 or A1Y3_RS09390 | -
Acetyl Coenzyme A Acp Transacylase | acyl carrier protein + Acetyl-CoA <-> Acetyl-ACP + CoA | cytosol | 2.3.1.38 | A1Y3_RS15225 and A1Y3_RS15205 | -
fatty-acyl-ACP hydrolase | Decanoyl-ACP (n-C10:0ACP) + H2O <-> acyl carrier protein + caprate + H+ | cytosol | - | WP_000425460.1 or A1Y3_RS19230 or WP_000419039.1 or A1Y3_RS09390 | -
Malonyl Coenzyme A-Acp Transacylase | acyl carrier protein + Malonyl-CoA <-> CoA + Malonyl-[acyl-carrier protein] | cytosol | 2.3.1.85 | A1Y3_RS15220 | -
(3S)-3-Hydroxyacyl-CoA:NAD+ oxidoreductase | (S)-3-Hydroxyacyl-CoA + NAD+ <-> 3-Oxoacyl-CoA + H+ + NADH | cytosol | - | A1Y3_RS08465 or A1Y3_RS00095 | -
Palmitoyl Coenzyme A Hydrolase | clupanodonyl CoA + H2O -> clupanodonic acid + CoA + H+ | cytosol | 3.1.2.2 | A1Y3_RS09390 or WP_000419039.1 or A1Y3_RS19230 or WP_000425460.1 | -
Palmitoyl Coenzyme A Hydrolase | 11Z,14Z,17Z-Eicosatrienoyl Coenzyme A + H2O -> 11,14,17-Eicosatrienoic acid + CoA + H+ | cytosol | 3.1.2.2 | A1Y3_RS09390 or WP_000425460.1 or A1Y3_RS19230 or WP_000419039.1 | -
Palmitoyl Coenzyme A Hydrolase | adrenyl coenzyme A + H2O -> adrenic acid + CoA + H+ | cytosol | 3.1.2.2 | WP_000419039.1 or WP_000425460.1 or A1Y3_RS19230 or A1Y3_RS09390 | -
Palmitoyl-CoA:retinol O-acyltransferase | O2 + Palmitoyl-CoA (n-C16:0CoA) + All-trans-Retinol -> Retinyl Palmitate + CoA + H2O | cytosol | - | WP_000086716.1 or WP_000582992.1 or A1Y3_RS08680 | -